Model Exported from COBRA Toolbox (Bhagyasri20/Bhagya-sri_projects): Transport, extracellular (part 11 of 14)
Organism: Homo sapiens
1804 reactions and 254 genes.

1305. Transport of MetHisLys, Extracellular (METHISLYSt)
   H+ [extracellular] + Methionyl-Histidyl-Lysine [extracellular] <=> H+ [cytoplasm] + Methionyl-Histidyl-Lysine [cytoplasm]
   Genes: SLC15A1 or SLC15A2

1306. Transport of MetMetIle, Extracellular (METMETILEt)
   H+ [extracellular] + Methionyl-Methionyl-Isoleucine [extracellular] <=> H+ [cytoplasm] + Methionyl-Methionyl-Isoleucine [cytoplasm]
   Genes: SLC15A1 or SLC15A2

1307. Transport of MetPheArg, Extracellular (METPHEARGt)
   H+ [extracellular] + Methionyl-Phenylalanyl-Arginine [extracellular] <=> H+ [cytoplasm] + Methionyl-Phenylalanyl-Arginine [cytoplasm]
   Genes: SLC15A1 or SLC15A2

1308. Transport of MetTrpPhe, Extracellular (METTRPPHEt)
   H+ [extracellular] + Methionyl-Tryptophanyl-Phenylalanine [extracellular] <=> H+ [cytoplasm] + Methionyl-Tryptophanyl-Phenylalanine [cytoplasm]
   Genes: SLC15A1 or SLC15A2

1309. Transport of PheAsnMet, Extracellular (PHEASNMETt)
   H+ [extracellular] + Phenylalanyl-Asparaginyl-Methionine [extracellular] <=> H+ [cytoplasm] + Phenylalanyl-Asparaginyl-Methionine [cytoplasm]
   Genes: SLC15A1 or SLC15A2

1310. Transport of PheAsp, Extracellular (PHEASPt)
   H+ [extracellular] + Phenylalanyl-Aspartate [extracellular] <=> H+ [cytoplasm] + Phenylalanyl-Aspartate [cytoplasm]
   Genes: SLC15A1 or SLC15A2

1311. Transport of PheGlnPhe, Extracellular (PHEGLNPHEt)
   H+ [extracellular] + Phenylalanyl-Glutaminyl-Phenylalanine [extracellular] <=> H+ [cytoplasm] + Phenylalanyl-Glutaminyl-Phenylalanine [cytoplasm]
   Genes: SLC15A1 or SLC15A2

1312. Transport of PheLeu, Extracellular (PHELEUt)
   H+ [extracellular] + Phenylalanyl-Leucine [extracellular] <=> H+ [cytoplasm] + Phenylalanyl-Leucine [cytoplasm]
   Genes: SLC15A1 or SLC15A2

1313. Transport of PheLeuAsp, Extracellular (PHELEUASPt)
   H+ [extracellular] + Phenylalanyl-Leucyl-Aspartate [extracellular] <=> H+ [cytoplasm] + Phenylalanyl-Leucyl-Aspartate [cytoplasm]
   Genes: SLC15A1 or SLC15A2

1314. Transport of PheLeuHis, Extracellular (PHELEUHISt)
   H+ [extracellular] + Phenylalanyl-Leucyl-Histidine [extracellular] <=> H+ [cytoplasm] + Phenylalanyl-Leucyl-Histidine [cytoplasm]
   Genes: SLC15A1 or SLC15A2

1315. Transport of PheLysAla, Extracellular (PHELYSALAt)
   H+ [extracellular] + Phenylalanyl-Lysyl-Alanine [extracellular] <=> H+ [cytoplasm] + Phenylalanyl-Lysyl-Alanine [cytoplasm]
   Genes: SLC15A1 or SLC15A2

1316. Transport of PheLysPro, Extracellular (PHELYSPROt)
   H+ [extracellular] + Phenylalanyl-Lysyl-Proline [extracellular] <=> H+ [cytoplasm] + Phenylalanyl-Lysyl-Proline [cytoplasm]
   Genes: SLC15A1 or SLC15A2

1317. Transport of PhePhe, Extracellular (PHEPHEt)
   H+ [extracellular] + Phenylalanyl-Phenylalanine [extracellular] <=> H+ [cytoplasm] + Phenylalanyl-Phenylalanine [cytoplasm]
   Genes: SLC15A1 or SLC15A2

1318. Transport of PhePheAsn, Extracellular (PHEPHEASNt)
   H+ [extracellular] + Phenylalanyl-Phenylalaninyl-Asparagine [extracellular] <=> H+ [cytoplasm] + Phenylalanyl-Phenylalaninyl-Asparagine [cytoplasm]
   Genes: SLC15A1 or SLC15A2

1319. Transport of PhePheThr, Extracellular (PHEPHETHRt)
   H+ [extracellular] + Phenylalanyl-Phenylalaninyl-Threonine [extracellular] <=> H+ [cytoplasm] + Phenylalanyl-Phenylalaninyl-Threonine [cytoplasm]
   Genes: SLC15A1 or SLC15A2

1320. Transport of PheProArg, Extracellular (PHEPROARGt)
   H+ [extracellular] + Phenylalanyl-Prolyl-Arginine [extracellular] <=> H+ [cytoplasm] + Phenylalanyl-Prolyl-Arginine [cytoplasm]
   Genes: SLC15A1 or SLC15A2

1321. Transport of PheSerTrp, Extracellular (PHESERTRPt)
   H+ [extracellular] + Phenylalanyl-Seryl-Tryptophan [extracellular] <=> H+ [cytoplasm] + Phenylalanyl-Seryl-Tryptophan [cytoplasm]
   Genes: SLC15A1 or SLC15A2

1322. Transport of PheThrLys, Extracellular (PHETHRLYSt)
   H+ [extracellular] + Phenylalanyl-Threonyl-Lysine [extracellular] <=> H+ [cytoplasm] + Phenylalanyl-Threonyl-Lysine [cytoplasm]
   Genes: SLC15A1 or SLC15A2

1323. Transport of PheTrpLeu, Extracellular (PHETRPLEUt)
   H+ [extracellular] + Phenylalanyl-Tryptophanyl-Leucine [extracellular] <=> H+ [cytoplasm] + Phenylalanyl-Tryptophanyl-Leucine [cytoplasm]
   Genes: SLC15A1 or SLC15A2

1324. Transport of Phetyr, Extracellular (PHETYRt)
   H+ [extracellular] + Phenylalanyl-Tyrosine [extracellular] <=> H+ [cytoplasm] + Phenylalanyl-Tyrosine [cytoplasm]
   Genes: SLC15A1 or SLC15A2

1325. Transport of PhetyrGln, Extracellular (PHETYRGLNt)
   H+ [extracellular] + Phenylalanyl-Tyrosinyl-Glutamine [extracellular] <=> H+ [cytoplasm] + Phenylalanyl-Tyrosinyl-Glutamine [cytoplasm]
   Genes: SLC15A1 or SLC15A2

1326. Transport of PhetyrLys, Extracellular (PHETYRLYSt)
   H+ [extracellular] + Phenylalanyl-Tyrosinyl-Lysine [extracellular] <=> H+ [cytoplasm] + Phenylalanyl-Tyrosinyl-Lysine [cytoplasm]
   Genes: SLC15A1 or SLC15A2

1327. Transport of ProArgAsp, Extracellular (PROARGASPt)
   H+ [extracellular] + Prolyl-Arginyl-Aspartate [extracellular] <=> H+ [cytoplasm] + Prolyl-Arginyl-Aspartate [cytoplasm]
   Genes: SLC15A1 or SLC15A2

1328. Transport of ProArgCys, Extracellular (PROARGCYSt)
   H+ [extracellular] + Prolyl-Arginyl-Cysteine [extracellular] <=> H+ [cytoplasm] + Prolyl-Arginyl-Cysteine [cytoplasm]
   Genes: SLC15A1 or SLC15A2

1329. Transport of ProAsnCys, Extracellular (PROASNCYSt)
   H+ [extracellular] + Prolyl-Asparaginyl-Cysteine [extracellular] <=> H+ [cytoplasm] + Prolyl-Asparaginyl-Cysteine [cytoplasm]
   Genes: SLC15A1 or SLC15A2

1330. Transport of ProCys, Extracellular (PROCYSt)
   H+ [extracellular] + Prolyl-Cysteine [extracellular] <=> H+ [cytoplasm] + Prolyl-Cysteine [cytoplasm]
   Genes: SLC15A1 or SLC15A2

1331. Transport of ProGlnPro, Extracellular (PROGLNPROt)
   H+ [extracellular] + Prolyl-Glutaminyl-Proline [extracellular] <=> H+ [cytoplasm] + Prolyl-Glutaminyl-Proline [cytoplasm]
   Genes: SLC15A1 or SLC15A2

1332. Transport of ProGluLys, Extracellular (PROGLULYSt)
   H+ [extracellular] + Prolyl-Glutamatsyl-Lysine [extracellular] <=> H+ [cytoplasm] + Prolyl-Glutamatsyl-Lysine [cytoplasm]
   Genes: SLC15A1 or SLC15A2

1333. Transport of ProHis, Extracellular (PROHISt)
   H+ [extracellular] + Prolyl-Histidine [extracellular] <=> H+ [cytoplasm] + Prolyl-Histidine [cytoplasm]
   Genes: SLC15A1 or SLC15A2

1334. Transport of ProHistyr, Extracellular (PROHISTYRt)
   H+ [extracellular] + Prolyl-Histidyl-Tyrosine [extracellular] <=> H+ [cytoplasm] + Prolyl-Histidyl-Tyrosine [cytoplasm]
   Genes: SLC15A1 or SLC15A2

1335. Transport of ProLeuArg, Extracellular (PROLEUARGt)
   H+ [extracellular] + Prolyl-Leucyl-Arginine [extracellular] <=> H+ [cytoplasm] + Prolyl-Leucyl-Arginine [cytoplasm]
   Genes: SLC15A1 or SLC15A2

1336. Transport of ProLysPro, Extracellular (PROLYSPROt)
   H+ [extracellular] + Prolyl-Lysyl-Proline [extracellular] <=> H+ [cytoplasm] + Prolyl-Lysyl-Proline [cytoplasm]
   Genes: SLC15A1 or SLC15A2

1337. Transport of ProPhe, Extracellular (PROPHEt)
   H+ [extracellular] + Prolyl-Phenylalanine [extracellular] <=> H+ [cytoplasm] + Prolyl-Phenylalanine [cytoplasm]
   Genes: SLC15A1 or SLC15A2

1338. Transport of ProProArg, Extracellular (PROPROARGt)
   H+ [extracellular] + Prolyl-Prolyl-Arginine [extracellular] <=> H+ [cytoplasm] + Prolyl-Prolyl-Arginine [cytoplasm]
   Genes: SLC15A1 or SLC15A2

1339. Transport of ProProPro, Extracellular (PROPROPROt)
   H+ [extracellular] + Prolyl-Prolyl-Proline [extracellular] <=> H+ [cytoplasm] + Prolyl-Prolyl-Proline [cytoplasm]
   Genes: SLC15A1 or SLC15A2

1340. Transport of ProTrpLys, Extracellular (PROTRPLYSt)
   H+ [extracellular] + Prolyl-Tryptophanyl-Lysine [extracellular] <=> H+ [cytoplasm] + Prolyl-Tryptophanyl-Lysine [cytoplasm]
   Genes: SLC15A1 or SLC15A2

1341. Transport of ProTrpThr, Extracellular (PROTRPTHRt)
   H+ [extracellular] + Prolyl-Tryptophanyl-Threonine [extracellular] <=> H+ [cytoplasm] + Prolyl-Tryptophanyl-Threonine [cytoplasm]
   Genes: SLC15A1 or SLC15A2

1342. Transport of ProValGln, Extracellular (PROVALGLNt)
   H+ [extracellular] + Prolyl-Valyl-Glutamine [extracellular] <=> H+ [cytoplasm] + Prolyl-Valyl-Glutamine [cytoplasm]
   Genes: SLC15A1 or SLC15A2

1343. Transport of SerArgAla, Extracellular (SERARGALAt)
   H+ [extracellular] + Seryl-Arginyl-Alanine [extracellular] <=> H+ [cytoplasm] + Seryl-Arginyl-Alanine [cytoplasm]
   Genes: SLC15A1 or SLC15A2

1344. Transport of SerArgTrp, Extracellular (SERARGTRPt)
   H+ [extracellular] + Seryl-Arginyl-Tryptophan [extracellular] <=> H+ [cytoplasm] + Seryl-Arginyl-Tryptophan [cytoplasm]
   Genes: SLC15A1 or SLC15A2

1345. Transport of SerCysArg, Extracellular (SERCYSARGt)
   H+ [extracellular] + Seryl-Cysteinyl-Arginine [extracellular] <=> H+ [cytoplasm] + Seryl-Cysteinyl-Arginine [cytoplasm]
   Genes: SLC15A1 or SLC15A2

1346. Transport of SerGlyGlu, Extracellular (SERGLYGLUt)
   H+ [extracellular] + Seryl-Glycyl-Glutamate [extracellular] <=> H+ [cytoplasm] + Seryl-Glycyl-Glutamate [cytoplasm]
   Genes: SLC15A1 or SLC15A2

1347. Transport of SerLysHis, Extracellular (SERLYSHISt)
   H+ [extracellular] + Seryl-Lysyl-Histidine [extracellular] <=> H+ [cytoplasm] + Seryl-Lysyl-Histidine [cytoplasm]
   Genes: SLC15A1 or SLC15A2

1348. Transport of SerPheLys, Extracellular (SERPHELYSt)
   H+ [extracellular] + Seryl-Phenylalanyl-Lysine [extracellular] <=> H+ [cytoplasm] + Seryl-Phenylalanyl-Lysine [cytoplasm]
   Genes: SLC15A1 or SLC15A2

1349. Transport of SerTrpHis, Extracellular (SERTRPHISt)
   H+ [extracellular] + Seryl-Tryptophanyl-Histidine [extracellular] <=> H+ [cytoplasm] + Seryl-Tryptophanyl-Histidine [cytoplasm]
   Genes: SLC15A1 or SLC15A2

1350. Transport of ThrArgtyr, Extracellular (THRARGTYRt)
   H+ [extracellular] + Threonyl-Arginyl-Tyrosine [extracellular] <=> H+ [cytoplasm] + Threonyl-Arginyl-Tyrosine [cytoplasm]
   Genes: SLC15A1 or SLC15A2

1351. Transport of ThrAsntyr, Extracellular (THRASNTYRt)
   H+ [extracellular] + Threonyl-Asparaginyl-Tyrosine [extracellular] <=> H+ [cytoplasm] + Threonyl-Asparaginyl-Tyrosine [cytoplasm]
   Genes: SLC15A1 or SLC15A2

1352. Transport of ThrGlnGlu, Extracellular (THRGLNGLUt)
   H+ [extracellular] + Threonyl-Glutaminyl-Glutamate [extracellular] <=> H+ [cytoplasm] + Threonyl-Glutaminyl-Glutamate [cytoplasm]
   Genes: SLC15A1 or SLC15A2

1353. Transport of ThrGlntyr, Extracellular (THRGLNTYRt)
   H+ [extracellular] + Threonyl-Glutaminyl-Tyrosine [extracellular] <=> H+ [cytoplasm] + Threonyl-Glutaminyl-Tyrosine [cytoplasm]
   Genes: SLC15A1 or SLC15A2

1354. Transport of ThrHisHis, Extracellular (THRHISHISt)
   H+ [extracellular] + Threonyl-Histidinyl-Histidine [extracellular] <=> H+ [cytoplasm] + Threonyl-Histidinyl-Histidine [cytoplasm]
   Genes: SLC15A1 or SLC15A2

1355. Transport of ThrIleArg, Extracellular (THRILEARGt)
   H+ [extracellular] + Threonyl-Isoleucyl-Arginine [extracellular] <=> H+ [cytoplasm] + Threonyl-Isoleucyl-Arginine [cytoplasm]
   Genes: SLC15A1 or SLC15A2

1356. Transport of ThrMetArg, Extracellular (THRMETARGt)
   H+ [extracellular] + Threonyl-Methionyl-Arginine [extracellular] <=> H+ [cytoplasm] + Threonyl-Methionyl-Arginine [cytoplasm]
   Genes: SLC15A1 or SLC15A2

1357. Transport of ThrPheArg, Extracellular (THRPHEARGt)
   H+ [extracellular] + Threonyl-Phenylalanyl-Arginine [extracellular] <=> H+ [cytoplasm] + Threonyl-Phenylalanyl-Arginine [cytoplasm]
   Genes: SLC15A1 or SLC15A2

1358. Transport of ThrSerArg, Extracellular (THRSERARGt)
   H+ [extracellular] + Threonyl-Seryl-Arginine [extracellular] <=> H+ [cytoplasm] + Threonyl-Seryl-Arginine [cytoplasm]
   Genes: SLC15A1 or SLC15A2

1359. Transport of ThrThrArg, Extracellular (THRTHRARGt)
   H+ [extracellular] + Threonyl-Threonyl-Arginine [extracellular] <=> H+ [cytoplasm] + Threonyl-Threonyl-Arginine [cytoplasm]
   Genes: SLC15A1 or SLC15A2

1360. Transport of ThrtyrMet, Extracellular (THRTYRMETt)
   H+ [extracellular] + Threonyl-Tyrosyl-Methionine [extracellular] <=> H+ [cytoplasm] + Threonyl-Tyrosyl-Methionine [cytoplasm]
   Genes: SLC15A1 or SLC15A2

1361. Transport of TrpAlaPro, Extracellular (TRPALAPROt)
   H+ [extracellular] + Tryptophanyl-Alanyl-Proline [extracellular] <=> H+ [cytoplasm] + Tryptophanyl-Alanyl-Proline [cytoplasm]
   Genes: SLC15A1 or SLC15A2

1362. Transport of TrpArgAla, Extracellular (TRPARGALAt)
   H+ [extracellular] + Tryptophanyl-Arginyl-Alanine [extracellular] <=> H+ [cytoplasm] + Tryptophanyl-Arginyl-Alanine [cytoplasm]
   Genes: SLC15A1 or SLC15A2

1363. Transport of TrpAspAsp, Extracellular (TRPASPASPt)
   H+ [extracellular] + Tryptophanyl-Aspartyl-Aspartate [extracellular] <=> H+ [cytoplasm] + Tryptophanyl-Aspartyl-Aspartate [cytoplasm]
   Genes: SLC15A1 or SLC15A2

1364. Transport of TrpGlnGln, Extracellular (TRPGLNGLNt)
   H+ [extracellular] + Tryptophanyl-Glutaminyl-Glutamine [extracellular] <=> H+ [cytoplasm] + Tryptophanyl-Glutaminyl-Glutamine [cytoplasm]
   Genes: SLC15A1 or SLC15A2

1365. Transport of TrpGluGly, Extracellular (TRPGLUGLYt)
   H+ [extracellular] + Tryptophanyl-Glutamyl-Glycine [extracellular] <=> H+ [cytoplasm] + Tryptophanyl-Glutamyl-Glycine [cytoplasm]
   Genes: SLC15A1 or SLC15A2

1366. Transport of TrpGluLeu, Extracellular (TRPGLULEUt)
   H+ [extracellular] + Tryptophanyl-Glutamyl-Leucine [extracellular] <=> H+ [cytoplasm] + Tryptophanyl-Glutamyl-Leucine [cytoplasm]
   Genes: SLC15A1 or SLC15A2

1367. Transport of TrpGluPro, Extracellular (TRPGLUPROt)
   H+ [extracellular] + Tryptophanyl-Glutamyl-Proline [extracellular] <=> H+ [cytoplasm] + Tryptophanyl-Glutamyl-Proline [cytoplasm]
   Genes: SLC15A1 or SLC15A2

1368. Transport of TrpGlutyr, Extracellular (TRPGLUTYRt)
   H+ [extracellular] + Tryptophanyl-Glutamyl-Tyrosine [extracellular] <=> H+ [cytoplasm] + Tryptophanyl-Glutamyl-Tyrosine [cytoplasm]
   Genes: SLC15A1 or SLC15A2

1369. Transport of TrpGlyLeu, Extracellular (TRPGLYLEUt)
   H+ [extracellular] + Tryptophanyl-Glycyl-Leucine [extracellular] <=> H+ [cytoplasm] + Tryptophanyl-Glycyl-Leucine [cytoplasm]
   Genes: SLC15A1 or SLC15A2

1370. Transport of TrpGlyPhe, Extracellular (TRPGLYPHEt)
   H+ [extracellular] + Tryptophanyl-Glycyl-Phenylalanine [extracellular] <=> H+ [cytoplasm] + Tryptophanyl-Glycyl-Phenylalanine [cytoplasm]
   Genes: SLC15A1 or SLC15A2

1371. Transport of TrpGlyVal, Extracellular (TRPGLYVALt)
   H+ [extracellular] + Tryptophanyl-Glycyl-Valine [extracellular] <=> H+ [cytoplasm] + Tryptophanyl-Glycyl-Valine [cytoplasm]
   Genes: SLC15A1 or SLC15A2

1372. Transport of TrpHisMet, Extracellular (TRPHISMETt)
   H+ [extracellular] + Tryptophanyl-Histidyl-Methionine [extracellular] <=> H+ [cytoplasm] + Tryptophanyl-Histidyl-Methionine [cytoplasm]
   Genes: SLC15A1 or SLC15A2

1373. Transport of TrpIleLys, Extracellular (TRPILELYSt)
   H+ [extracellular] + Tryptophanyl-Isoleucyl-Lysine [extracellular] <=> H+ [cytoplasm] + Tryptophanyl-Isoleucyl-Lysine [cytoplasm]
   Genes: SLC15A1 or SLC15A2

1374. Transport of TrpIleTrp, Extracellular (TRPILETRPt)
   H+ [extracellular] + Tryptophanyl-Isoleucyl-Tryptophan [extracellular] <=> H+ [cytoplasm] + Tryptophanyl-Isoleucyl-Tryptophan [cytoplasm]
   Genes: SLC15A1 or SLC15A2

1375. Transport of TrpLeuVal, Extracellular (TRPLEUVALt)
   H+ [extracellular] + Tryptophanyl-Leucyl-Valine [extracellular] <=> H+ [cytoplasm] + Tryptophanyl-Leucyl-Valine [cytoplasm]
   Genes: SLC15A1 or SLC15A2

1376. Transport of TrpLys, Extracellular (TRPLYSt)
   H+ [extracellular] + Tryptophanyl-Lysine [extracellular] <=> H+ [cytoplasm] + Tryptophanyl-Lysine [cytoplasm]
   Genes: SLC15A1 or SLC15A2

1377. Transport of TrpMetArg, Extracellular (TRPMETARGt)
   H+ [extracellular] + Tryptophanyl-Methionyl-Arginine [extracellular] <=> H+ [cytoplasm] + Tryptophanyl-Methionyl-Arginine [cytoplasm]
   Genes: SLC15A1 or SLC15A2

1378. Transport of TrpMetVal, Extracellular (TRPMETVALt)
   H+ [extracellular] + Tryptophanyl-Methionyl-Valine [extracellular] <=> H+ [cytoplasm] + Tryptophanyl-Methionyl-Valine [cytoplasm]
   Genes: SLC15A1 or SLC15A2

1379. Transport of TrpPhe, Extracellular (TRPPHEt)
   H+ [extracellular] + Tryptophanyl-Phenylalanine [extracellular] <=> H+ [cytoplasm] + Tryptophanyl-Phenylalanine [cytoplasm]
   Genes: SLC15A1 or SLC15A2

1380. Transport of TrpProGly, Extracellular (TRPPROGLYt)
   H+ [extracellular] + Tryptophanyl-Prolyl-Glycine [extracellular] <=> H+ [cytoplasm] + Tryptophanyl-Prolyl-Glycine [cytoplasm]
   Genes: SLC15A1 or SLC15A2

1381. Transport of TrpProLeu, Extracellular (TRPPROLEUt)
   H+ [extracellular] + Tryptophanyl-Prolyl-Leucine [extracellular] <=> H+ [cytoplasm] + Tryptophanyl-Prolyl-Leucine [cytoplasm]
   Genes: SLC15A1 or SLC15A2

1382. Transport of TrpProVal, Extracellular (TRPPROVALt)
   H+ [extracellular] + Tryptophanyl-Prolyl-Valine [extracellular] <=> H+ [cytoplasm] + Tryptophanyl-Prolyl-Valine [cytoplasm]
   Genes: SLC15A1 or SLC15A2

1383. Transport of TrpSertyr, Extracellular (TRPSERTYRt)
   H+ [extracellular] + Tryptophanyl-Seryl-Tyrosine [extracellular] <=> H+ [cytoplasm] + Tryptophanyl-Seryl-Tyrosine [cytoplasm]
   Genes: SLC15A1 or SLC15A2

1384. Transport of TrpThrGlu, Extracellular (TRPTHRGLUt)
   H+ [extracellular] + Tryptophanyl-Threonyl-Glutamate [extracellular] <=> H+ [cytoplasm] + Tryptophanyl-Threonyl-Glutamate [cytoplasm]
   Genes: SLC15A1 or SLC15A2

1385. Transport of TrpThrIle, Extracellular (TRPTHRILEt)
   H+ [extracellular] + Tryptophanyl-Threonyl-Isoleucine [extracellular] <=> H+ [cytoplasm] + Tryptophanyl-Threonyl-Isoleucine [cytoplasm]
   Genes: SLC15A1 or SLC15A2

1386. Transport of TrpThrtyr, Extracellular (TRPTHRTYRt)
   H+ [extracellular] + Tryptophanyl-Threonyl-Tyrosine [extracellular] <=> H+ [cytoplasm] + Tryptophanyl-Threonyl-Tyrosine [cytoplasm]
   Genes: SLC15A1 or SLC15A2

1387. Transport of TrptyrGln, Extracellular (TRPTYRGLNt)
   H+ [extracellular] + Tryptophanyl-Tyrosyl-Glutamine [extracellular] <=> H+ [cytoplasm] + Tryptophanyl-Tyrosyl-Glutamine [cytoplasm]
   Genes: SLC15A1 or SLC15A2

1388. Transport of Trptyrtyr, Extracellular (TRPTYRTYRt)
   H+ [extracellular] + Tryptophanyl-Tyrosyl-Tyrosine [extracellular] <=> H+ [cytoplasm] + Tryptophanyl-Tyrosyl-Tyrosine [cytoplasm]
   Genes: SLC15A1 or SLC15A2

1389. Transport of TrpValAsp, Extracellular (TRPVALASPt)
   H+ [extracellular] + Tryptophanyl-Valyl-Aspartate [extracellular] <=> H+ [cytoplasm] + Tryptophanyl-Valyl-Aspartate [cytoplasm]
   Genes: SLC15A1 or SLC15A2

1390. Transport of TyrAla, Extracellular (TYRALAt)
   H+ [extracellular] + Tyrosyl-Alanine [extracellular] <=> H+ [cytoplasm] + Tyrosyl-Alanine [cytoplasm]
   Genes: SLC15A1 or SLC15A2

1391. Transport of TyrAlaPhe, Extracellular (TYRALAPHEt)
   H+ [extracellular] + Tyrosyl-Alaninyl-Phenylalanine [extracellular] <=> H+ [cytoplasm] + Tyrosyl-Alaninyl-Phenylalanine [cytoplasm]
   Genes: SLC15A1 or SLC15A2

1392. Transport of TyrArgGlu, Extracellular (TYRARGGLUt)
   H+ [extracellular] + Tyrosyl-Arginyl-Glutamate [extracellular] <=> H+ [cytoplasm] + Tyrosyl-Arginyl-Glutamate [cytoplasm]
   Genes: SLC15A1 or SLC15A2

1393. Transport of TyrArgSer, Extracellular (TYRARGSERt)
   H+ [extracellular] + Tyrosyl-Arginyl-Serine [extracellular] <=> H+ [cytoplasm] + Tyrosyl-Arginyl-Serine [cytoplasm]
   Genes: SLC15A1 or SLC15A2

1394. Transport of TyrAspArg, Extracellular (TYRASPARGt)
   H+ [extracellular] + Tyrosyl-Aspartyl-Arginine [extracellular] <=> H+ [cytoplasm] + Tyrosyl-Aspartyl-Arginine [cytoplasm]
   Genes: SLC15A1 or SLC15A2

1395. Transport of TyrCysGly, Extracellular (TYRCYSGLYt)
   H+ [extracellular] + Tyrosyl-Cysteinyl-Glycine [extracellular] <=> H+ [cytoplasm] + Tyrosyl-Cysteinyl-Glycine [cytoplasm]
   Genes: SLC15A1 or SLC15A2

1396. Transport of TyrCysThr, Extracellular (TYRCYSTHRt)
   H+ [extracellular] + Tyrosyl-Cysteinyl-Threonine [extracellular] <=> H+ [cytoplasm] + Tyrosyl-Cysteinyl-Threonine [cytoplasm]
   Genes: SLC15A1 or SLC15A2

1397. Transport of TyrGlu, Extracellular (TYRGLUt)
   H+ [extracellular] + Tyrosyl-Glutamate [extracellular] <=> H+ [cytoplasm] + Tyrosyl-Glutamate [cytoplasm]
   Genes: SLC15A1 or SLC15A2

1398. Transport of TyrLeuArg, Extracellular (TYRLEUARGt)
   H+ [extracellular] + Tyrosyl-Leucyl-Arginine [extracellular] <=> H+ [cytoplasm] + Tyrosyl-Leucyl-Arginine [cytoplasm]
   Genes: SLC15A1 or SLC15A2

1399. Transport of TyrPhetyr, Extracellular (TYRPHETYRt)
   H+ [extracellular] + Tyrosyl-Phenylalanyl-Tyrosine [extracellular] <=> H+ [cytoplasm] + Tyrosyl-Phenylalanyl-Tyrosine [cytoplasm]
   Genes: SLC15A1 or SLC15A2

1400. Transport of TyrThr, Extracellular (TYRTHRt)
   H+ [extracellular] + Tyrosyl-Threonine [extracellular] <=> H+ [cytoplasm] + Tyrosyl-Threonine [cytoplasm]
   Genes: SLC15A1 or SLC15A2

1401. Transport of TyrTrpPhe, Extracellular (TYRTRPPHEt)
   H+ [extracellular] + Tyrosyl-Tryptophanyl-Phenylalanine [extracellular] <=> H+ [cytoplasm] + Tyrosyl-Tryptophanyl-Phenylalanine [cytoplasm]
   Genes: SLC15A1 or SLC15A2

1402. Transport of Tyrtyr, Extracellular (TYRTYRt)
   H+ [extracellular] + Tyrosyl-Tyrosine [extracellular] <=> H+ [cytoplasm] + Tyrosyl-Tyrosine [cytoplasm]
   Genes: SLC15A1 or SLC15A2

1403. Transport of TyrValMet, Extracellular (TYRVALMETt)
   H+ [extracellular] + Tyrosyl-Valyl-Methionine [extracellular] <=> H+ [cytoplasm] + Tyrosyl-Valyl-Methionine [cytoplasm]
   Genes: SLC15A1 or SLC15A2

1404. Transport of ValArgGly, Extracellular (VALARGGLYt)
   H+ [extracellular] + Valyl-Arginyl-Glycine [extracellular] <=> H+ [cytoplasm] + Valyl-Arginyl-Glycine [cytoplasm]
   Genes: SLC15A1 or SLC15A2

1405. Transport of ValHisAsn, Extracellular (VALHISASNt)
   H+ [extracellular] + Valyl-Histidyl-Asparagine [extracellular] <=> H+ [cytoplasm] + Valyl-Histidyl-Asparagine [cytoplasm]
   Genes: SLC15A1 or SLC15A2

1406. Transport of ValLeuPhe, Extracellular (VALLEUPHEt)
   H+ [extracellular] + Valyl-Leucyl-Phenylalanine [extracellular] <=> H+ [cytoplasm] + Valyl-Leucyl-Phenylalanine [cytoplasm]
   Genes: SLC15A1 or SLC15A2

1407. Transport of ValLystyr, Extracellular (VALLYSTYRt)
   H+ [extracellular] + Valyl-Lysyl-Tyrosine [extracellular] <=> H+ [cytoplasm] + Valyl-Lysyl-Tyrosine [cytoplasm]
   Genes: SLC15A1 or SLC15A2

1408. Transport of ValPheArg, Extracellular (VALPHEARGt)
   H+ [extracellular] + Valyl-Phenylalanyl-Arginine [extracellular] <=> H+ [cytoplasm] + Valyl-Phenylalanyl-Arginine [cytoplasm]
   Genes: SLC15A1 or SLC15A2

1409. Transport of ValProTrp, Extracellular (VALPROTRPt)
   H+ [extracellular] + Valyl-Prolyl-Tryptophan [extracellular] <=> H+ [cytoplasm] + Valyl-Prolyl-Tryptophan [cytoplasm]
   Genes: SLC15A1 or SLC15A2

1410. Transport of ValSerArg, Extracellular (VALSERARGt)
   H+ [extracellular] + Valyl-Seryl-Arginine [extracellular] <=> H+ [cytoplasm] + Valyl-Seryl-Arginine [cytoplasm]
   Genes: SLC15A1 or SLC15A2

1411. Transport of ValTrpPhe, Extracellular (VALTRPPHEt)
   H+ [extracellular] + Valyl-Tryptophanyl-Phenylalanine [extracellular] <=> H+ [cytoplasm] + Valyl-Tryptophanyl-Phenylalanine [cytoplasm]
   Genes: SLC15A1 or SLC15A2

1412. Transport of ValTrpVal, Extracellular (VALTRPVALt)
   H+ [extracellular] + Valyl-Tryptophanyl-Valine [extracellular] <=> H+ [cytoplasm] + Valyl-Tryptophanyl-Valine [cytoplasm]
   Genes: SLC15A1 or SLC15A2

1413. Transport of ValVal, Extracellular (VALVALt)
   H+ [extracellular] + Valyl-Valine [extracellular] <=> H+ [cytoplasm] + Valyl-Valine [cytoplasm]
   Genes: SLC15A1 or SLC15A2

1414. Transport of TrpGlyAsp, Extracellular (TRPGLYASPt)
   H+ [extracellular] + Tryptophanyl-Glycyl-Aspartate [extracellular] <=> H+ [cytoplasm] + Tryptophanyl-Glycyl-Aspartate [cytoplasm]
   Genes: SLC15A1 or SLC15A2

1415. Transport of 2-Palmitoylglycerophosphocholine (PCHOL2PALM_HSte)
   2-Palmitoylglycerophosphocholine [extracellular] <=> 2-Palmitoylglycerophosphocholine [cytoplasm]
   Note: Added during debugging the metabolomic data sets, to enable their uptake by kidney and flux consistency in blood circulation.

1416. Transport of 1-Gamma-Linolenoyl-Cholesterol, Cholesterol-Ester (18:3, Delta 6, 9, 12) (XOLEST183te)
   1-Gamma-Linolenoyl-Cholesterol, Cholesterol-Ester (18:3, Delta 6, 9, 12) [extracellular] <=> 1-Gamma-Linolenoyl-Cholesterol, Cholesterol-Ester (18:3, Delta 6, 9, 12) [cytoplasm]
   Note: Added during debugging the metabolomic data sets, to enable their uptake by kidney and flux consistency in blood circulation.

1417. Transport of 1-Gamma-Linolenoyl-Cholesterol, Cholesterol-Ester (18:2, Delta 9, 12) (XOLEST182_HSte)
   1-Linoleoyl-Cholesterol, Cholesterol-Ester (18:2, Delta 9, 12) [extracellular] <=> 1-Linoleoyl-Cholesterol, Cholesterol-Ester (18:2, Delta 9, 12) [cytoplasm]
   Note: Added during debugging the metabolomic data sets, to enable their uptake by kidney and flux consistency in blood circulation.

1418. Transport of 1-Timnodnoyl-Cholesterol, Cholesterol-Ester (20:5, Delta 5, 8, 11, 14, 17) (XOLEST205_HSte)
   1-Timnodnoyl-Cholesterol, Cholesterol-Ester (20:5, Delta 5,8,11,14,17) [extracellular] <=> 1-Timnodnoyl-Cholesterol, Cholesterol-Ester (20:5, Delta 5,8,11,14,17) [cytoplasm]
   Note: Added during debugging the metabolomic data sets, to enable their uptake by kidney and flux consistency in blood circulation.

1419. Transport of Cholesteryl Docosahexanoate, Cholesterol-Ester (22:6, Delta 4, 7, 10, 13, 16, 19) (XOLEST226_HSte)
   Cholesteryl Docosahexanoate, Cholesterol-Ester (22:6, Delta 4,7,10,13,16,19) [extracellular] <=> Cholesteryl Docosahexanoate, Cholesterol-Ester (22:6, Delta 4,7,10,13,16,19) [cytoplasm]
   Note: Added during debugging the metabolomic data sets, to enable their uptake by kidney and flux consistency in blood circulation.

1420. Transport of 1-Docosatetraenoyglycerophosphoethanolamine (22:4, Delta 7, 10, 13, 16) (PE224_HSte)
   1-Docosatetraenoyglycerophosphoethanolamine (22:4, Delta 7, 10, 13, 16) [extracellular] <=> 1-Docosatetraenoyglycerophosphoethanolamine (22:4, Delta 7, 10, 13, 16) [cytoplasm]
   Note: Added during debugging the metabolomic data sets, to enable their uptake by kidney and flux consistency in blood circulation.

1421. Transport of Lysopc A C26:1 (Delta 5) (PCHOLN261_HSte)
   Lysopc A C26:1 (Delta 5) [extracellular] <=> Lysopc A C26:1 (Delta 5) [cytoplasm]
   Note: Added during debugging the metabolomic data sets, to enable their uptake by kidney and flux consistency in blood circulation.

1422. Transport of Lysopc A C28:1 (Delta 5) (PCHOLN281_HSte)
   Lysopc A C28:1 (Delta 5) [extracellular] <=> Lysopc A C28:1 (Delta 5) [cytoplasm]
   Note: Added during debugging the metabolomic data sets, to enable their uptake by kidney and flux consistency in blood circulation.

1423. Transport of Lysopc A C28:0 (PCHOLN28_HSte)
   Lysopc A C28:0 [extracellular] <=> Lysopc A C28:0 [cytoplasm]
   Note: Added during debugging the metabolomic data sets, to enable their uptake by kidney and flux consistency in blood circulation.

1424. Transport of Homocystine (LHCYSTINt)
   L-Homocystine [cytoplasm] <=> L-Homocystine [extracellular]

1425. Ce2512Te (CE2512te)
   13-Docosenoate [cytoplasm] <=> 13-Docosenoate [extracellular]
   Evidence: PMID 22041191
   Note: taken from adipocyte model

1426. N-Acetylneuraminate Proton Symport (ACNAMt2)
   H+ [extracellular] + N-Acetylneuraminate [extracellular] => H+ [cytoplasm] + N-Acetylneuraminate [cytoplasm]
   Evidence: PMID 21749716
   Note: taken from RBC model

1427. Ethanolamine Transport via Diffusion, Extracellular (ETHAt)
   Ethanolamine [extracellular] <=> Ethanolamine [cytoplasm]
   Evidence: PMID 21749716
   Note: taken from RBC model

1428. N-Acetylgalactosamine Export (ACGALtr)
   N-Acetyl-D-Galactosamine [cytoplasm] => N-Acetyl-D-Galactosamine [extracellular]
   Evidence: PMID 25901891
   Note: Systematic prediction of health-relevant human-microbial co-metabolism through a computational framework

1429. Transport of Laurate into Extracellular Space (DDCAte)
   Dodecanoic Acid [cytoplasm] <=> Dodecanoic Acid [extracellular]
   Genes: SLC27A2
   Evidence: PMID 24653705

1430. Lipoamide Transport (LPAMt)
   H+ [extracellular] + Lipoamide [extracellular] <=> H+ [cytoplasm] + Lipoamide [cytoplasm]
   Evidence: PMID 17536819

1431. Transport of Phosphorylase-Limit Dextrin (DXTRNt)
   Phosphorylase-Limit Dextrin (Glycogenin-1,6{4[1,4-Glc], 4[1,4-Glc]}) [cytoplasm] <=> Phosphorylase-Limit Dextrin (Glycogenin-1,6{4[1,4-Glc], 4[1,4-Glc]}) [extracellular]
   Note: found in diet (FDB012148).

1432. Transport of 3Alpha, 7Alpha-Dihydroxy-5Beta-Cholestanate, Active Transport (DHCHOLESTANATEATP)
   H2O [cytoplasm] + ATP [cytoplasm] + 3Alpha,7Alpha-Dihydroxy-5Beta-Cholestanate [cytoplasm] => H+ [cytoplasm] + ADP [cytoplasm] + Orthophosphate [cytoplasm] + 3Alpha,7Alpha-Dihydroxy-5Beta-Cholestanate [extracellular]
   Genes: ABCB11 or ABCC3 or ABCC11
   Evidence: PMID 19498215

1433. Transport of 3Alpha, 7Alpha-Dihydroxy-5Beta-Cholestanate, Sodium Symport (DHCHOLESTANATEt)
   Sodium [cytoplasm] + 3Alpha,7Alpha-Dihydroxy-5Beta-Cholestanate [cytoplasm] <=> Sodium [extracellular] + 3Alpha,7Alpha-Dihydroxy-5Beta-Cholestanate [extracellular]
   Genes: SLC10A1
   Evidence: PMID 19498215

1434. Transport of 3Alpha, 7Alpha, 12Alpha-Trihydroxy-5Beta-Cholestanoate, Active Transport (THCHOLSTOICATP)
   H2O [cytoplasm] + ATP [cytoplasm] + 3Alpha,7Alpha,12Alpha-Trihydroxy-5Beta-Cholestanoate [cytoplasm] => H+ [cytoplasm] + ADP [cytoplasm] + Orthophosphate [cytoplasm] + 3Alpha,7Alpha,12Alpha-Trihydroxy-5Beta-Cholestanoate [extracellular]
   Genes: ABCB11 or ABCC3 or ABCC11
   Evidence: PMID 19498215

1435. Transport of 3Alpha, 7Alpha, 12Alpha-Trihydroxy-5Beta-Cholestanoate, Sodium Symport (THCHOLSTOICt)
   Sodium [cytoplasm] + 3Alpha,7Alpha,12Alpha-Trihydroxy-5Beta-Cholestanoate [cytoplasm] <=> Sodium [extracellular] + 3Alpha,7Alpha,12Alpha-Trihydroxy-5Beta-Cholestanoate [extracellular]
   Genes: SLC10A1
   Evidence: PMID 19498215

1436. Transport of 5Beta-Cholestane-3Alpha, 7Alpha, 26-Triol, Active Transport (XOL7AH3ATP)
   H2O [cytoplasm] + ATP [cytoplasm] + 5Beta-Cholestane-3Alpha,7Alpha,26-Triol [cytoplasm] => H+ [cytoplasm] + ADP [cytoplasm] + Orthophosphate [cytoplasm] + 5Beta-Cholestane-3Alpha,7Alpha,26-Triol [extracellular]
   Genes: ABCB11 or ABCC3 or ABCC11
   Evidence: PMID 19498215

1437. Transport of 5Beta-Cholestane-3Alpha, 7Alpha, 26-Triol, Sodium Symport (XOL7AH3t)
   Sodium [cytoplasm] + 5Beta-Cholestane-3Alpha,7Alpha,26-Triol [cytoplasm] <=> Sodium [extracellular] + 5Beta-Cholestane-3Alpha,7Alpha,26-Triol [extracellular]
   Genes: SLC10A1
   Evidence: PMID 19498215

1438. Transport of 7Alpha-Hydroxycholest-4-En-3-One, Active Transport (XOL7AONEATP)
   H2O [cytoplasm] + ATP [cytoplasm] + 7Alpha-Hydroxycholest-4-En-3-One [cytoplasm] => H+ [cytoplasm] + ADP [cytoplasm] + Orthophosphate [cytoplasm] + 7Alpha-Hydroxycholest-4-En-3-One [extracellular]
   Genes: ABCB11 or ABCC3 or ABCC11
   Evidence: PMID 19498215

1439. Transport of 7Alpha-Hydroxycholest-4-En-3-One, Sodium Symport (XOL7AONEt)
   Sodium [cytoplasm] + 7Alpha-Hydroxycholest-4-En-3-One [cytoplasm] <=> Sodium [extracellular] + 7Alpha-Hydroxycholest-4-En-3-One [extracellular]
   Genes: SLC10A1
   Evidence: PMID 19498215

1440. Transport of 7Alpha, 12Alpha-Dihydroxycholest-4-En-3-One, Active Transport (XOLDIOLONEATP)
   H2O [cytoplasm] + ATP [cytoplasm] + 7Alpha,12Alpha-Dihydroxycholest-4-En-3-One [cytoplasm] => H+ [cytoplasm] + ADP [cytoplasm] + Orthophosphate [cytoplasm] + 7Alpha,12Alpha-Dihydroxycholest-4-En-3-One [extracellular]
   Genes: ABCB11 or ABCC3 or ABCC11
   Evidence: PMID 19498215

1441. Transport of 7-Ketolithocholate, Active Transport (7KILTCHOLATP)
   H2O [cytoplasm] + ATP [cytoplasm] + 7-Ketolithocholate [cytoplasm] => H+ [cytoplasm] + ADP [cytoplasm] + Orthophosphate [cytoplasm] + 7-Ketolithocholate [extracellular]
   Genes: ABCB11 or ABCC3 or ABCC11
   Evidence: PMID 19498215

1442. Transport of 7-Ketolithocholate, Sodium Symport (7KILTCHOLt)
   Sodium [cytoplasm] + 7-Ketolithocholate [cytoplasm] <=> Sodium [extracellular] + 7-Ketolithocholate [extracellular]
   Genes: SLC10A1
   Evidence: PMID 19498215

1443. H2O Transport via Diffusion (H2Ot)
   H2O [extracellular] <=> H2O [cytoplasm]
   Genes: AQP1 or AQP4 or MIP or AQP2 or AQP5 or AQP8
   Evidence: PMID 11024018, 11034615, 12748858, 2490366, 8063771
   Note: renamed from H20t5 to H2Ot NCD

1444. Sodium Proton Antiporter (H:Na Is 1:1) (NAt3_1)
   H+ [extracellular] + Sodium [cytoplasm] <=> H+ [cytoplasm] + Sodium [extracellular]
   Genes: SLC9A4 or SLC9A1 or SLC9A3 or SLC9A2 or SLC9A5
   Evidence: PMID 10444453, 12845533, 2536298, 2581505, 7631746, 7759094, 8199403, 8595899, 9933641

1445. O2 Transport (Diffusion) (O2t)
   Oxygen [extracellular] <=> Oxygen [cytoplasm]
   Note: tv renamed from O2TP to O2t to avoid confusion with transport reaction from cytosol to peroxisome NCD

1446. Transport of Guanine (GUAt)
   Guanine [extracellular] <=> Guanine [cytoplasm]
   Genes: SLC29A2
   Evidence: PMID 12006583, 12838422

1447. Hypoxanthine Transport (HYXNt)
   Hypoxanthine [extracellular] <=> Hypoxanthine [cytoplasm]
   Genes: SLC29A2
   Evidence: PMID 12006583, 12838422

1448. D-Xylose Reversible Transport (XYLt)
   Aldehydo-D-Xylose [extracellular] <=> Aldehydo-D-Xylose [cytoplasm]
   Genes: SLC2A3
   Evidence: PMID 10421229, 12750891, 3170580, 8504756, 9230074

1449. Ethanol Reversible Transport (ETOHt)
   Ethanol [extracellular] <=> Ethanol [cytoplasm]

1450. Acetaldehyde Reversible Transport (ACALDt)
   Acetaldehyde [extracellular] <=> Acetaldehyde [cytoplasm]

1451. Thiamine Transport in via Proton Antiport (THMt3)
   H+ [cytoplasm] + Thiamin [extracellular] <=> H+ [extracellular] + Thiamin [cytoplasm]
   Genes: SLC19A3 or SLC19A2

1452. Transport of Phenylpyruvate via Proton Symport (PHPYRte)
   H+ [extracellular] + Keto-Phenylpyruvate [extracellular] <=> H+ [cytoplasm] + Keto-Phenylpyruvate [cytoplasm]
   Genes: SLC16A1 or SLC16A7 or SLC16A3
   Evidence: PMID 4418160

1453. Transport 3-Methoxy-4-Hydroxymandelate, Extracellular (3MOX4HOXMte)
   3-Methoxy-4-Hydroxymandelate [cytoplasm] => 3-Methoxy-4-Hydroxymandelate [extracellular]
   Evidence: PMID 15317907
   Note: Vanillylmandelic acid is instead formed in the liver by oxidation of 3-methoxy-4-hydroxyphenylglycol catalyzed by alcohol and aldehyde dehydrogenases. Compared to intraneuronal deamination, extraneuronal O-methylation of norepinephrine and epinephrine to metanephrines represent minor pathways of metabolism. The single largest source of metanephrines is the adrenal medulla. Similarly, pheochromocytoma tumor cells produce large amounts of metanephrines from catecholamines leaking from stores. Thus, these metabolites are particularly useful for detecting pheochromocytomas. The large contribution 

1454. Secretion of Vanil-Lactate (VANILLACte)
   Vanil-Lactate [cytoplasm] => Vanil-Lactate [extracellular]

1455. Transport of 2-Hydroxy-3-Methyl-Valerate (2H3MVte)
   2-Hydroxy-3-Methyl-Valerate [cytoplasm] <=> 2-Hydroxy-3-Methyl-Valerate [extracellular]
   Note: no evidence found for such a transport reactions, diffusion is assumed. Dectected in saliva and urine (HMDB00317).

1456. Transport of 2-Hydroxy-Isovalerate (2HIVte)
   2-Hydroxy-Isovalerate [cytoplasm] <=> 2-Hydroxy-Isovalerate [extracellular]
   Note: no evidence found for such a transport reactions, diffusion is assumed. Dectected in blood, csf, urine, feces, saliva and urine (HMDB00407).

1457. Transport of 2-Methyl-3-Hydroxy-Valerate (2M3HVACte)
   2-Methyl-3-Hydroxy-Valerate [cytoplasm] => 2-Methyl-3-Hydroxy-Valerate [extracellular]
   Note: no evidence found for such a reaction, difussion is assumed, as detected in urine (HMDB29166).